Organism: Mus musculus
Category: Metabolic
Propagated by homology from PW038348

Reactions and transport
1. NADH + Dihydroxyacetone phosphate + Hydrogen Ion => NAD + Glycerol 3-phosphate; enzyme: Glycerol-3-phosphate dehydrogenase [NAD(+)], cytoplasmic (Gpd1)
2. Octanoyl-CoA + Glycerol 3-phosphate => Coenzyme A + LPA(8:0/0:0); enzyme: Glycerol-3-phosphate acyltransferase 1, mitochondrial (Gpam)
3. Transport: LPA(8:0/0:0) [Mitochondrial Outer Membrane] => LPA(8:0/0:0) [Endoplasmic Reticulum Membrane]
4. LPA(8:0/0:0) + Anteisoheptadecanoyl-CoA => Coenzyme A + PA(8:0/a-17:0); enzyme: 1-acyl-sn-glycerol-3-phosphate acyltransferase beta (Agpat2)
5. PA(8:0/a-17:0) + Water => DG(8:0/a-17:0/0:0) + Phosphate; enzyme: Phosphatidate phosphatase LPIN1 (Lpin1)
6. DG(8:0/a-17:0/0:0) + Anteisoheneicosanoyl-CoA => Coenzyme A + TG(8:0/a-17:0/a-21:0); enzyme: Diacylglycerol O-acyltransferase 1 (Dgat1)

Linked pathways
Glycolysis via Dihydroxyacetone phosphate

Proteins
Diacylglycerol O-acyltransferase 1 (Dgat1, Q9Z2A7); Glycerol-3-phosphate acyltransferase 1, mitochondrial (Gpam, Q61586); Phosphatidate phosphatase LPIN1 (Lpin1, Q91ZP3); 1-acyl-sn-glycerol-3-phosphate acyltransferase beta (Agpat2, Q8K3K7); Glycerol-3-phosphate dehydrogenase [NAD(+)], cytoplasmic (Gpd1, P13707)

Metabolites
Anteisoheneicosanoyl-CoA; Anteisoheptadecanoyl-CoA; Coenzyme A; DG(8:0/a-17:0/0:0); Dihydroxyacetone phosphate; Glycerol 3-phosphate; Hydrogen Ion; LPA(8:0/0:0); NAD; NADH; Octanoyl-CoA; PA(8:0/a-17:0); Phosphate; TG(8:0/a-17:0/a-21:0); Water

Description
A triglyceride (TG, triacylglycerol, TAG, or triacylglyceride) is an ester derived from glycerol and three fatty acids. Triglycerides are the main constituents of body fat in humans and other animals, as well as vegetable fat. They are also present in the blood to enable the bidirectional transference of adipose fat and blood glucose from the liver, and are a major component of human skin oils (Wikipedia). De novo biosynthesis of triglycerides is also known as the phosphatidic acid pathway, and it is mainly associated with the liver and adipose tissue. All membrane-localized enzymes are coloured dark green in the image. First, dihydroxyacetone phosphate (or glycerone phosphate) from glycolysis is used by the cytosolic enzyme glycerol-3-phosphate dehydrogenase [NAD(+)] to synthesize sn-glycerol 3-phosphate. Second, the mitochondrial outer membrane enzyme glycerol-3-phosphate acyltransferase esterifies an acyl-group to the sn-1 position of sn-glycerol 3-phosphate to form 1-acyl-sn-glycerol 3-phosphate (lysophosphatidic acid or LPA). The next three steps are localized to the endoplasmic reticulum membrane. The enzyme 1-acyl-sn-glycerol-3-phosphate acyltransferase converts LPA into phosphatidic acid (1,2-diacyl-sn-glycerol 3-phosphate) by esterifying an acyl-group to the sn-2 position of the glycerol backbone. Next, magnesium-dependent phosphatidate phosphatase catalyzes the conversion of phosphatidic acid into diacylglycerol. Last, the enzyme diacylglycerol O-acyltransferase synthesizes triacylglycerol from diacylglycerol and a fatty acyl-CoA.

References
PMID 8944226

Pathway: De Novo Triacylglycerol Biosynthesis TG(8:0/a-17:0/a-21:0) (SMP0102936, PW103976)